One subsystem of MAG4 (Sahak212/metabolic_models), a genome-scale metabolic model of an organism or community that the file does not name: 23 reactions and 8 genes.

1. 2-phospho-D-glycerate hydro-lyase (phosphoenolpyruvate-forming), EC 4.2.1.11
   2-Phospho-D-glycerate <-> H2O + Phosphoenolpyruvate  (cytosol)
   Genes: contig_4_1348375_1347137

2. ATP:pyruvate 2-O-phosphotransferase, EC 2.7.1.40
   H+ + ADP + Phosphoenolpyruvate -> Pyruvate + ATP  (cytosol)
   Genes: contig_4_1035242_1033833

3. GTP:pyruvate 2-O-phosphotransferase, EC 2.7.1.40
   H+ + Phosphoenolpyruvate + GDP -> Pyruvate + GTP  (cytosol)
   Genes: contig_4_1035242_1033833

4. CTP:pyruvate 2-O-phosphotransferase, EC 2.7.1.40
   H+ + Phosphoenolpyruvate + CDP -> Pyruvate + CTP  (cytosol)
   Genes: contig_4_1035242_1033833

5. UTP:pyruvate 2-O-phosphotransferase, EC 2.7.1.40
   H+ + UDP + Phosphoenolpyruvate -> Pyruvate + UTP  (cytosol)
   Genes: contig_4_1035242_1033833

6. ITP:pyruvate 2-O-phosphotransferase, EC 2.7.1.40
   H+ + Phosphoenolpyruvate + IDP -> Pyruvate + ITP  (cytosol)
   Genes: contig_4_1035242_1033833

7. dATP:pyruvate 2-O-phosphotransferase, EC 2.7.1.40
   H+ + Phosphoenolpyruvate + dADP -> Pyruvate + dATP  (cytosol)
   Genes: contig_4_1035242_1033833

8. dGTP:pyruvate 2-O-phosphotransferase, EC 2.7.1.40
   H+ + Phosphoenolpyruvate + dGDP -> Pyruvate + dGTP  (cytosol)
   Genes: contig_4_1035242_1033833

9. NTP:pyruvate O2-phosphotransferase, EC 2.7.1.40
   H+ + Phosphoenolpyruvate + NDP -> Pyruvate + NTP  (cytosol)
   Genes: contig_4_1035242_1033833

10. ATP:D-fructose 1-phosphotransferase, EC 2.7.1.3
   ATP + D-Fructose -> H+ + ADP + D-fructose-1-phosphate  (cytosol)

11. D-Fructose 1-phosphate D-glyceraldehyde-3-phosphate-lyase, EC 4.1.2.13, 4.1.2.7
   D-fructose-1-phosphate <-> Glycerone-phosphate + D-Glyceraldehyde  (cytosol)
   Genes: contig_4_1482971_1482120

12. D-glyceraldehyde-3-phosphate aldose-ketose-isomerase, EC 5.3.1.1
   Glyceraldehyde3-phosphate <-> Glycerone-phosphate  (cytosol)
   Genes: contig_4_1350905_1350165

13. D-fructose-1,6-bisphosphate D-glyceraldehyde-3-phosphate-lyase (glycerone-phosphate-forming), EC 4.1.2.13, 4.1.2.7
   D-fructose-1,6-bisphosphate <-> Glycerone-phosphate + Glyceraldehyde3-phosphate  (cytosol)
   Genes: contig_4_1482971_1482120

14. Sedoheptulose 1,7-bisphosphate D-glyceraldehyde-3-phosphate-lyase, EC 4.1.2.13, 4.1.2.7
   Sedoheptulose 1,7-bisphosphate <-> Glycerone-phosphate + D-Erythrose4-phosphate  (cytosol)
   Genes: contig_4_1482971_1482120

15. beta-D-fructose-1,6-bisphosphate D-glyceraldehyde-3-phosphate-lyase (glycerone-phosphate-forming), EC 4.1.2.13, 4.1.2.7
   1,6-di-O-phosphonato-beta-D-fructofuranose <-> Glycerone-phosphate + Glyceraldehyde3-phosphate  (cytosol)
   Genes: contig_4_1482971_1482120

16. D-Glyceraldehyde-3-phosphate:NAD+ oxidoreductase(phosphorylating), EC 1.2.1.12
   Phosphate + NAD + Glyceraldehyde3-phosphate <-> H+ + NADH + 1,3-Bisphospho-D-glycerate  (cytosol)
   Genes: contig_3_16786_17793 or contig_4_1353583_1352564

17. ATP:3-phospho-D-glycerate 1-phosphotransferase, EC 2.7.2.3
   ATP + 3-Phosphoglycerate <-> ADP + 1,3-Bisphospho-D-glycerate  (cytosol)
   Genes: contig_4_1352415_1351231

18. ATP:D-glyceraldehyde 3-phosphotransferase, EC 2.7.1.28
   ATP + D-Glyceraldehyde -> H+ + ADP + Glyceraldehyde3-phosphate  (cytosol)

19. 2,3-bisphospho-D-glycerate 2-phosphohydrolase, EC 5.4.2.11, 3.1.3.13
   H2O + DPG -> Phosphate + 2 H+ + 3-Phosphoglycerate  (cytosol)

20. 2-Phospho-D-glycerate 2,3-phosphomutase, EC 5.4.2.12
   2-Phospho-D-glycerate <-> 3-Phosphoglycerate  (cytosol)
   Genes: contig_4_1350013_1348496

21. ATP:sedoheptulose 1-phosphotransferase, EC 2.7.1.3
   ATP + Volemulose -> ADP + Sedoheptulose 1-phosphate  (cytosol)

22. 3-Phospho-D-erythronate hydro-lyase, EC 4.2.1.11
   3-Phospho-D-erythronate <-> H2O + Phosphoenol-4-deoxy-3-tetrulosonate  (cytosol)
   Genes: contig_4_1348375_1347137

23. ATP:sedoheptulose 1-phosphotransferase, EC 2.7.1.3
   ATP + beta-D-Sedoheptulose -> ADP + Sedoheptulose 1-phosphate  (cytosol)

Genes: contig_4_1035242_1033833, contig_4_1348375_1347137, contig_4_1350905_1350165, contig_3_16786_17793, contig_4_1353583_1352564, contig_4_1482971_1482120, contig_4_1352415_1351231, contig_4_1350013_1348496

Subsystem: PWY-8404